Fluorobenzoate degradation in an organism or community that the file does not name
Subsystem of target_model_temp_malcoa (kaist-sbml/gem), a genome-scale metabolic model of an organism or community that the file does not name. It holds 3 reactions and 2 genes.

1. 3-fluorocatechol:oxygen 1,2-oxidoreductase (R08114)
   2 H+ + 2-Fluoro-cis,cis-muconate ⇌ 3-Fluorocatechol + O2  (cytoplasm)
   Genes: SVEN_RS21230

2. 4-fluorocatechol:oxygen 1,2-oxidoreductase (R08115)
   2 H+ + 3-Fluoro-cis,cis-muconate ⇌ 4-Fluorocatechol + O2  (cytoplasm)
   Genes: SVEN_RS21230

3. bromoxynil,NADPH:oxygen oxidoreductase (R07779)
   hydrogen cyanide + 2,6-Dibromohydroquinone + 2 Nicotinamide adenine dinucleotide phosphate + H2O ⇌ Bromoxynil + 2 Nicotinamide adenine dinucleotide phosphate - reduced + O2 + 2 H+  (cytoplasm)
   Genes: SVEN_RS34400

Genes: SVEN_RS21230, SVEN_RS34400